One subsystem of AGORA2 Streptococcus agalactiae FSL S3 222, a genome-scale metabolic model of Streptococcus agalactiae FSL S3 222, version 2.01: 473 reactions and 136 genes (part 2 of 3).

161. beta-glucuronidase reaction product export Di-N-Desethylamiodarone (DDEA)
   Di-N-Desethylamiodarone (DDEA) [cytosol] => Di-N-Desethylamiodarone (DDEA) [extracellular space]

162. transport of D-Glucuronate Desmethylastemozole Glucuronide
   Desmethylastemozole Glucuronide [extracellular space] => Desmethylastemozole Glucuronide [cytosol]
   Genes: 1154780.3.264_58.peg

163. beta-glucuronidase reaction product export Desmethylastemizole
   Desmethylastemizole [cytosol] => Desmethylastemizole [extracellular space]

164. Gemcitabine (2,2-difluorodeoxycytidine) Purine nucleoside ABC transporter
   ATP [cytosol] + Gemcitabine [extracellular space] + H2O [cytosol] => ADP [cytosol] + Gemcitabine [cytosol] + H+ [cytosol] + phosphate [cytosol]
   Genes: 1154780.3.391_23.peg or 1154780.3.899_25.peg or 1154780.3.900_24.peg

165. 2,2-Difluorodeoxyuridine export
   2,2-Difluorodeoxyuridine [cytosol] => 2,2-Difluorodeoxyuridine [extracellular space]
   Genes: 1154780.3.391_23.peg or 1154780.3.899_25.peg or 1154780.3.900_24.peg

166. transport of D-Glucuronate Digoxin 16-Glucuronide
   Digoxin 16-Glucuronide [extracellular space] => Digoxin 16-Glucuronide [cytosol]
   Genes: 1154780.3.264_58.peg

167. beta-glucuronidase reaction product export Digoxin
   Digoxin [cytosol] => Digoxin [extracellular space]

168. transport of D-Glucuronate Deleobuvir Glucuronide
   Deleobuvir Glucuronide [extracellular space] => Deleobuvir Glucuronide [cytosol]
   Genes: 1154780.3.264_58.peg

169. beta-glucuronidase reaction product export Deleobuvir
   Deleobuvir [cytosol] => Deleobuvir [extracellular space]

170. beta-glucuronidase reaction product export 5-O-Desmethyl Donepezil
   5-O-Desmethyl Donepezil [cytosol] => 5-O-Desmethyl Donepezil [extracellular space]

171. beta-glucuronidase reaction product export 6-O-Desmethyldonepezil
   6-O-Desmethyldonepezil [cytosol] => 6-O-Desmethyldonepezil [extracellular space]

172. transport of D-Glucuronate Donepezil Metabolite M11
   Donepezil Metabolite M11 [extracellular space] => Donepezil Metabolite M11 [cytosol]
   Genes: 1154780.3.264_58.peg

173. transport of D-Glucuronate Donepezil Metabolite M12
   Donepezil Metabolite M12 [extracellular space] => Donepezil Metabolite M12 [cytosol]
   Genes: 1154780.3.264_58.peg

174. transport of D-Glucuronate Donepezil Metabolite M13
   Donepezil Metabolite M13 [extracellular space] => Donepezil Metabolite M13 [cytosol]
   Genes: 1154780.3.264_58.peg

175. transport of D-Glucuronate Donepezil Metabolite M14
   Donepezil Metabolite M14 [extracellular space] => Donepezil Metabolite M14 [cytosol]
   Genes: 1154780.3.264_58.peg

176. beta-glucuronidase reaction product export Donepezil Metabolite M9
   Donepezil Metabolite M9 [cytosol] => Donepezil Metabolite M9 [extracellular space]

177. transport of D-Glucuronate Etravarine Dihydroxylated Glucuronide
   Etravarine Dihydroxylated Glucuronide [extracellular space] => Etravarine Dihydroxylated Glucuronide [cytosol]
   Genes: 1154780.3.264_58.peg

178. beta-glucuronidase reaction product export Etravarine Dihydroxylated (M4  M5  M6)
   Etravarine Dihydroxylated (M4, M5, M6) [cytosol] => Etravarine Dihydroxylated (M4, M5, M6) [extracellular space]

179. transport of D-Glucuronate Dihydroxyvoriconazole Glucuronide
   Dihydroxyvoriconazole Glucuronide [extracellular space] => Dihydroxyvoriconazole Glucuronide [cytosol]
   Genes: 1154780.3.264_58.peg

180. beta-glucuronidase reaction product export Dihydroxyvoriconazole
   Dihydroxyvoriconazole [cytosol] => Dihydroxyvoriconazole [extracellular space]

181. Deoxyribose transport via ABC system
   ATP [cytosol] + 2-deoxy-D-ribose [extracellular space] + H2O [cytosol] => ADP [cytosol] + 2-deoxy-D-ribose [cytosol] + H+ [cytosol] + phosphate [cytosol]
   Genes: SAG0020_RS0100855 and SAG0020_RS0100845 and SAG0020_RS0100840 and SAG0020_RS0100850

182. transport of D-Glucuronate Dextrorphan O-Glucuronide
   Dextrorphan O-Glucuronide [extracellular space] => Dextrorphan O-Glucuronide [cytosol]
   Genes: 1154780.3.264_58.peg

183. beta-glucuronidase reaction product export Dextrorphan
   Dextrorphan [cytosol] => Dextrorphan [extracellular space]

184. D-Lactate Transport via Proton Symport
   H+ [extracellular space] + D-lactate [extracellular space] <=> H+ [cytosol] + D-lactate [cytosol]

185. transport of D-Glucuronate Efavirenz Glucuronide
   Efavirenz Glucuronide [extracellular space] => Efavirenz Glucuronide [cytosol]
   Genes: 1154780.3.264_58.peg

186. beta-glucuronidase reaction product export Efavirenz
   Efavirenz [cytosol] => Efavirenz [extracellular space]

187. transport of D-Glucuronate Eltrombopag Glucuronide (M2)
   Eltrombopag Glucuronide (M2) [extracellular space] => Eltrombopag Glucuronide (M2) [cytosol]
   Genes: 1154780.3.264_58.peg

188. transport of D-Glucuronate Eltrombopag M3 (Glucuronide Conjugate)
   Eltrombopag M3 (Glucuronide Conjugate) [extracellular space] => Eltrombopag M3 (Glucuronide Conjugate) [cytosol]
   Genes: 1154780.3.264_58.peg

189. transport of D-Glucuronate Eltrombopag M4 (Glucuronide Conjugate)
   Eltrombopag M4 (Glucuronide Conjugate) [extracellular space] => Eltrombopag M4 (Glucuronide Conjugate) [cytosol]
   Genes: 1154780.3.264_58.peg

190. beta-glucuronidase reaction product export Eltrombopag
   Eltrombopag [cytosol] => Eltrombopag [extracellular space]

191. beta-glucuronidase reaction product export estradiol
   Estradiol c [cytosol] => Estradiol c [extracellular space]

192. Transport of estradiol-17-glucuronide
   17beta-estradiol 3-glucosiduronic acid [extracellular space] => 17beta-estradiol 3-glucosiduronic acid [cytosol]
   Genes: 1154780.3.264_58.peg

193. beta-glucuronidase reaction product export estriol
   Estriol c [cytosol] => Estriol c [extracellular space]

194. beta-glucuronidase reaction product export estrone
   Estrone cytosol [cytosol] => Estrone cytosol [extracellular space]

195. Transport of Estrone-3-glucuronide
   estrone 3-glucosiduronic acid [extracellular space] => estrone 3-glucosiduronic acid [cytosol]
   Genes: 1154780.3.264_58.peg

196. ethanol reversible transport via proton symport
   Ethanol [extracellular space] + H+ [extracellular space] <=> Ethanol [cytosol] + H+ [cytosol]

197. transport of D-Glucuronate Ezetimibe Glucuronide
   Ezetimibe Glucuronide [extracellular space] => Ezetimibe Glucuronide [cytosol]
   Genes: 1154780.3.264_58.peg

198. beta-glucuronidase reaction product export Ezetimibe
   Ezetimibe [cytosol] => Ezetimibe [extracellular space]

199. iron (II) transport via ABC system
   ATP [cytosol] + Fe2+ [extracellular space] + H2O [cytosol] => ADP [cytosol] + Fe2+ [cytosol] + H+ [cytosol] + phosphate [cytosol]

200. iron (III) transport via ABC system, EC 3.6.3.30
   ATP [cytosol] + Fe3+ [extracellular space] + H2O [cytosol] => ADP [cytosol] + Fe3+ [cytosol] + H+ [cytosol] + phosphate [cytosol]

201. Ferrichrome transport via ABC module
   ATP [cytosol] + Ferrichrome [extracellular space] + H2O [cytosol] => ADP [cytosol] + Ferrichrome [cytosol] + H+ [cytosol] + phosphate [cytosol]
   Genes: (unknown gene and SAG0020_RS0100535 and unknown gene) or ((SAG0020_RS0106955 or SAG0020_RS0100545) and unknown genes

202. iron (III) dicitrate transport via ABC system
   ATP [cytosol] + 2 Citrate [extracellular space] + Fe3+ [extracellular space] + H2O [cytosol] => ADP [cytosol] + 2 Citrate [cytosol] + Fe3+ [cytosol] + H+ [cytosol] + phosphate [cytosol]
   Genes: SAG0020_RS0100550

203. Folate Transport by ABCa11
   ATP [cytosol] + Folate [cytosol] + H2O [cytosol] => ADP [cytosol] + Folate [extracellular space] + H+ [cytosol] + phosphate [cytosol]
   Genes: 1154780.3.2036_26.peg

204. formate transport via diffusion
   Formate [extracellular space] <=> Formate [cytosol]

205. D-fructose transport via PEP:Pyr PTS
   D-Fructose [extracellular space] + Phosphoenolpyruvate [cytosol] => D-Fructose 1-phosphate [cytosol] + Pyruvate [cytosol]
   Genes: SAG0020_RS0109995 and (SAG0020_RS0104820 or SAG0020_RS0102970) and (SAG0020_RS0104820 or SAG0020_RS0102970) and (SAG0020_RS0102970 or SAG0020_RS0104820) and unknown gene

206. transport of D-Glucuronate fluvstatin-glucuronide
   fluvstatin-glucuronide [extracellular space] => fluvstatin-glucuronide [cytosol]
   Genes: 1154780.3.264_58.peg

207. transport of D-Glucuronate des-isopropyl-dihydro-fluvastatin-tetranor-glucuronide
   des-isopropyl-dihydro-fluvastatin-tetranor-glucuronide [extracellular space] => des-isopropyl-dihydro-fluvastatin-tetranor-glucuronide [cytosol]
   Genes: 1154780.3.264_58.peg

208. beta-glucuronidase reaction product export des-isopropyl-dihydro-fluvastatin-tetranor
   des-isopropyl-dihydro-fluvastatin-tetranor [cytosol] => des-isopropyl-dihydro-fluvastatin-tetranor [extracellular space]

209. beta-glucuronidase reaction product export fluvastatin
   fluvastatin [cytosol] => fluvastatin [extracellular space]

210. Galactitol transport via PEP:Pyr PTS
   galactitol [extracellular space] + Phosphoenolpyruvate [cytosol] => Galactitol 1-phosphate [cytosol] + Pyruvate [cytosol]
   Genes: unknown genes and SAG0020_RS0100055 and SAG0020_RS0109995

211. D-galactose transport via ABC system, EC 3.6.3.17
   ATP [cytosol] + D-Galactose [extracellular space] + H2O [cytosol] => ADP [cytosol] + D-Galactose [cytosol] + H+ [cytosol] + phosphate [cytosol]

212. D-glucosamine transport via PEP:Pyr PTS
   D-Glucosamine [extracellular space] + Phosphoenolpyruvate [cytosol] => D-Glucosamine 6-phosphate [cytosol] + Pyruvate [cytosol]
   Genes: SAG0020_RS0109995 and unknown gene

213. gbbtn[c] ABC transport
   ATP [cytosol] + gamma-butyrobetaine [extracellular space] + H2O [cytosol] => ADP [cytosol] + gamma-butyrobetaine [cytosol] + H+ [cytosol] + phosphate [cytosol]
   Genes: SAG0020_RS0100095 and SAG0020_RS0100090 and SAG0020_RS0100095

214. transport of D-Glucuronate glucuronide-conjugate of 3-methoxy-acetaminophen
   glucuronide-conjugate of 3-methoxy-acetaminophen [extracellular space] => glucuronide-conjugate of 3-methoxy-acetaminophen [cytosol]
   Genes: 1154780.3.264_58.peg

215. glucuronate transport in via proton symport
   D-glucuronate [extracellular space] + H+ [extracellular space] <=> D-glucuronate [cytosol] + H+ [cytosol]

216. D-glucose transport via ABC system, EC 3.6.3.17
   ATP [cytosol] + D-glucose [extracellular space] + H2O [cytosol] => ADP [cytosol] + D-glucose [cytosol] + H+ [cytosol] + phosphate [cytosol]
   Genes: SAG0020_RS0105615

217. D-glucose transport via PEP:Pyr PTS
   D-glucose [extracellular space] + Phosphoenolpyruvate [cytosol] => D-Glucose 6-phosphate [cytosol] + Pyruvate [cytosol]
   Genes: (unknown gene and SAG0020_RS0109995 and unknown genes or (SAG0020_RS0105440 and SAG0020_RS0105440)

218. L-glutamine transport via ABC system, EC 3.6.3.21
   ATP [cytosol] + L-glutamine [extracellular space] + H2O [cytosol] => ADP [cytosol] + L-glutamine [cytosol] + H+ [cytosol] + phosphate [cytosol]
   Genes: 1154780.3.50_24.peg

219. transport of D-Glucuronate Galantamine Glucuronide
   Galantamine Glucuronide [extracellular space] => Galantamine Glucuronide [cytosol]
   Genes: 1154780.3.264_58.peg

220. beta-glucuronidase reaction product export Galantamine
   Galantamine [cytosol] => Galantamine [extracellular space]

221. L-glutamate transport via proton symport, reversible
   L-glutamate [extracellular space] + H+ [extracellular space] <=> L-glutamate [cytosol] + H+ [cytosol]

222. Glycyl-L-asparagine transport via ABC system
   ATP [cytosol] + Glycyl-L-asparagine [extracellular space] + H2O [cytosol] => ADP [cytosol] + Glycyl-L-asparagine [cytosol] + H+ [cytosol] + phosphate [cytosol]
   Genes: SAG0020_RS0110680 or (SAG0020_RS0110670 or SAG0020_RS0103540) or (SAG0020_RS0110675 or SAG0020_RS0103535) or (SAG0020_RS0100395 or SAG0020_RS0110660)

223. Glycyl-L-aspartate transport via ABC system
   ATP [cytosol] + Glycyl-L-aspartate [extracellular space] + H2O [cytosol] => ADP [cytosol] + Glycyl-L-aspartate [cytosol] + H+ [cytosol] + phosphate [cytosol]
   Genes: SAG0020_RS0110680 or (SAG0020_RS0110670 or SAG0020_RS0103540) or (SAG0020_RS0103535 or SAG0020_RS0110675) or (SAG0020_RS0100395 or SAG0020_RS0110660)

224. Glycine betaine transport via ABC system
   ATP [cytosol] + glycine betaine [extracellular space] + H2O [cytosol] => ADP [cytosol] + glycine betaine [cytosol] + H+ [cytosol] + phosphate [cytosol]
   Genes: (SAG0020_RS0100095 and SAG0020_RS0100090 and SAG0020_RS0100095) or SAG0020_RS0103875 or SAG0020_RS0103870 or SAG0020_RS0100090

225. glycerol-3-phosphate transport in via proton symport irreversible
   Glycerol 3-phosphate [extracellular space] + H+ [extracellular space] => Glycerol 3-phosphate [cytosol] + H+ [cytosol]
   Genes: WP_000914221.1 or SAG0020_RS0100315

226. Gly-Cys ABC transporter
   ATP [cytosol] + Gly-Cys [extracellular space] + H2O [cytosol] => ADP [cytosol] + Gly-Cys [cytosol] + H+ [cytosol] + phosphate [cytosol]
   Genes: SAG0020_RS0110680 or (SAG0020_RS0103540 or SAG0020_RS0110670) or (SAG0020_RS0110675 or SAG0020_RS0103535) or (SAG0020_RS0100395 or SAG0020_RS0110660)

227. Glycerol Transport via Channel
   Glycerol [cytosol] <=> Glycerol [extracellular space]
   Genes: SAG0020_RS0109315 or SAG0020_RS0106000

228. Glycyl-L-glutamine transport via ABC system
   ATP [cytosol] + Glycyl-L-glutamine [extracellular space] + H2O [cytosol] => ADP [cytosol] + Glycyl-L-glutamine [cytosol] + H+ [cytosol] + phosphate [cytosol]
   Genes: SAG0020_RS0110680 or (SAG0020_RS0103540 or SAG0020_RS0110670) or (SAG0020_RS0103535 or SAG0020_RS0110675) or (SAG0020_RS0110660 or SAG0020_RS0100395)

229. Glycyl-L-glutamate transport via ABC system
   ATP [cytosol] + Glycyl-L-glutamate [extracellular space] + H2O [cytosol] => ADP [cytosol] + Glycyl-L-glutamate [cytosol] + H+ [cytosol] + phosphate [cytosol]
   Genes: SAG0020_RS0110680 or (SAG0020_RS0103540 or SAG0020_RS0110670) or (SAG0020_RS0103535 or SAG0020_RS0110675) or (SAG0020_RS0110660 or SAG0020_RS0100395)

230. Transport of Glycylleucine by the Apical Pept1 Amino Acid Transporters
   Glycylleucine [extracellular space] + H+ [extracellular space] => Glycylleucine [cytosol] + H+ [cytosol]
   Genes: SAG0020_RS0110680 or (SAG0020_RS0110670 or SAG0020_RS0103540) or (SAG0020_RS0110675 or SAG0020_RS0103535) or (SAG0020_RS0110660 or SAG0020_RS0100395)

231. Glycyl-L-methionine transport via ABC system
   ATP [cytosol] + Glycyl-L-methionine [extracellular space] + H2O [cytosol] => ADP [cytosol] + Glycyl-L-methionine [cytosol] + H+ [cytosol] + phosphate [cytosol]
   Genes: SAG0020_RS0110680 or (SAG0020_RS0110670 or SAG0020_RS0103540) or (SAG0020_RS0110675 or SAG0020_RS0103535) or (SAG0020_RS0110660 or SAG0020_RS0100395)

232. Glycyl-L-phenylalanine transport via ABC system
   ATP [cytosol] + Glycylphenylalanine [extracellular space] + H2O [cytosol] => ADP [cytosol] + Glycylphenylalanine [cytosol] + H+ [cytosol] + phosphate [cytosol]
   Genes: SAG0020_RS0110680 or (SAG0020_RS0110670 or SAG0020_RS0103540) or (SAG0020_RS0103535 or SAG0020_RS0110675) or (SAG0020_RS0110660 or SAG0020_RS0100395)

233. Glycyl-L-proline transport via ABC system
   ATP [cytosol] + Glycylproline [extracellular space] + H2O [cytosol] => ADP [cytosol] + Glycylproline [cytosol] + H+ [cytosol] + phosphate [cytosol]
   Genes: SAG0020_RS0110680 or (SAG0020_RS0103540 or SAG0020_RS0110670) or (SAG0020_RS0103535 or SAG0020_RS0110675) or (SAG0020_RS0110660 or SAG0020_RS0100395)

234. Glycyl-L-tyrosine transport via ABC system
   ATP [cytosol] + Glycyl-L-tyrosine [extracellular space] + H2O [cytosol] => ADP [cytosol] + Glycyl-L-tyrosine [cytosol] + H+ [cytosol] + phosphate [cytosol]
   Genes: SAG0020_RS0110680 or (SAG0020_RS0103540 or SAG0020_RS0110670) or (SAG0020_RS0110675 or SAG0020_RS0103535) or (SAG0020_RS0110660 or SAG0020_RS0100395)

235. transport of D-Glucuronate Gemfibrozil 1-O-Beta-Glucuronide
   Gemfibrozil 1-O-Beta-Glucuronide [extracellular space] => Gemfibrozil 1-O-Beta-Glucuronide [cytosol]
   Genes: 1154780.3.264_58.peg

236. transport of D-Glucuronate M3 Glucuronide
   M3 Glucuronide [extracellular space] => M3 Glucuronide [cytosol]
   Genes: 1154780.3.264_58.peg

237. beta-glucuronidase reaction product export Gemfibrozil M3 (Benzoic Acid Metabolite)
   Gemfibrozil M3 (Benzoic Acid Metabolite) [cytosol] => Gemfibrozil M3 (Benzoic Acid Metabolite) [extracellular space]

238. transport of D-Glucuronate M2 Glucuronide
   M2 Glucuronide [extracellular space] => M2 Glucuronide [cytosol]
   Genes: 1154780.3.264_58.peg

239. beta-glucuronidase reaction product export Gemfibrozil M2 (Benzyl Alcohol Metabolite)
   Gemfibrozil M2 (Benzyl Alcohol Metabolite) [cytosol] => Gemfibrozil M2 (Benzyl Alcohol Metabolite) [extracellular space]

240. transport of D-Glucuronate M1 Glucuronide
   M1 Glucuronide [extracellular space] => M1 Glucuronide [cytosol]
   Genes: 1154780.3.264_58.peg

241. beta-glucuronidase reaction product export Gemfibrozil M1 (4-Ring Hydroxylated Metabolite)
   Gemfibrozil M1 (4-Ring Hydroxylated Metabolite) [cytosol] => Gemfibrozil M1 (4-Ring Hydroxylated Metabolite) [extracellular space]

242. beta-glucuronidase reaction product export Gemfibrozil
   Gemfibrozil [cytosol] => Gemfibrozil [extracellular space]

243. transport of D-Glucuronate glucuronide-thiomethyl-acetaminophen conjugate
   glucuronide-thiomethyl-acetaminophen conjugate [extracellular space] => glucuronide-thiomethyl-acetaminophen conjugate [cytosol]
   Genes: 1154780.3.264_58.peg

244. H2O Transport via Diffusion
   H2O [extracellular space] <=> H2O [cytosol]

245. Heme transport via ABC system, EC 3.6.3.41
   ATP [cytosol] + H2O [cytosol] + Protoheme [extracellular space] => ADP [cytosol] + H+ [cytosol] + Protoheme [cytosol] + phosphate [cytosol]

246. Transport of L-Histidine by Y+ Transporter
   L-histidine [cytosol] <=> L-histidine [extracellular space]
   Genes: 1154780.3.652_16.peg

247. Hydroxymethylpyrimidine transport via ABC
   4-Amino-5-hydroxymethyl-2-methylpyrimidine [extracellular space] + ATP [cytosol] + H2O [cytosol] => 4-Amino-5-hydroxymethyl-2-methylpyrimidine [cytosol] + ADP [cytosol] + H+ [cytosol] + phosphate [cytosol]
   Genes: 1154780.3.1552_28.peg or 1154780.3.1553_29.peg or 1154780.3.295_26.peg

248. transport of D-Glucuronate Hesperetin 3 7-Diglucuronide
   Hesperetin 3,7-Diglucuronide [extracellular space] => Hesperetin 3,7-Diglucuronide [cytosol]
   Genes: 1154780.3.264_58.peg

249. transport of D-Glucuronate Hesperetin 3-O-Glucuronide 7-Sulfate
   Hesperetin 3-O-Glucuronide 7-Sulfate [extracellular space] => Hesperetin 3-O-Glucuronide 7-Sulfate [cytosol]
   Genes: 1154780.3.264_58.peg

250. beta-glucuronidase reaction product export Hesperetin 3-O-Sulfate
   Hesperetin 3-O-Sulfate [cytosol] => Hesperetin 3-O-Sulfate [extracellular space]

251. transport of D-Glucuronate Hesperetin 7-O-Glucuronide 3-Sulfate
   Hesperetin 7-O-Glucuronide 3-Sulfate [extracellular space] => Hesperetin 7-O-Glucuronide 3-Sulfate [cytosol]
   Genes: 1154780.3.264_58.peg

252. beta-glucuronidase reaction product export Hesperetin 7-O-Sulfate
   Hesperetin 7-O-Sulfate [cytosol] => Hesperetin 7-O-Sulfate [extracellular space]

253. beta-glucuronidase reaction product export Hesperetin
   Hesperetin [cytosol] => Hesperetin [extracellular space]

254. transport of D-Glucuronate ibuprofen acyl glucuronide
   ibuprofen acyl glucuronide [extracellular space] => ibuprofen acyl glucuronide [cytosol]
   Genes: 1154780.3.264_58.peg

255. beta-glucuronidase reaction product export ibuprofen-S
   ibuprofen-S [cytosol] => ibuprofen-S [extracellular space]

256. L-isoleucine transport via ABC system
   ATP [cytosol] + H2O [cytosol] + L-isoleucine [extracellular space] => ADP [cytosol] + H+ [cytosol] + L-isoleucine [cytosol] + phosphate [cytosol]
   Genes: 1154780.3.832_24.peg or 1154780.3.833_25.peg or 1154780.3.834_26.peg or 1154780.3.835_23.peg or 1154780.3.836_22.peg

257. Transport of L-Isoleucine  via Diffusion
   L-isoleucine [extracellular space] <=> L-isoleucine [cytosol]
   Genes: 1154780.3.493_29.peg

258. L isoleucine transport in via proton symport
   H+ [extracellular space] + L-isoleucine [extracellular space] => H+ [cytosol] + L-isoleucine [cytosol]
   Genes: SAG0020_RS0104185 or SAG0020_RS0106070

259. Transport of L-Isoleucine  via Sodium Symport
   L-isoleucine [extracellular space] + Sodium [extracellular space] => L-isoleucine [cytosol] + Sodium [cytosol]
   Genes: 1154780.3.1180_27.peg or 1154780.3.813_27.peg

260. transport of D-Glucuronate Indomethacin Glucuronide
   Indomethacin Glucuronide [extracellular space] => Indomethacin Glucuronide [cytosol]
   Genes: 1154780.3.264_58.peg

261. beta-glucuronidase reaction product export Indomethacin
   Indomethacin [cytosol] => Indomethacin [extracellular space]

262. transport of D-Glucuronate Indanyl Glucuronide M1
   Indanyl Glucuronide M1 [extracellular space] => Indanyl Glucuronide M1 [cytosol]
   Genes: 1154780.3.264_58.peg

263. beta-glucuronidase reaction product export Indinavir
   Indinavir [cytosol] => Indinavir [extracellular space]

264. transport of D-Glucuronate Isosorbide 5-Mononitrate 2-Beta-D-Glucuronide
   Isosorbide 5-Mononitrate 2-Beta-D-Glucuronide [extracellular space] => Isosorbide 5-Mononitrate 2-Beta-D-Glucuronide [cytosol]
   Genes: 1154780.3.264_58.peg

265. beta-glucuronidase reaction product export Isosorbide 5-Mononitrate
   Isosorbide 5-Mononitrate [cytosol] => Isosorbide 5-Mononitrate [extracellular space]

266. transport of D-Glucuronate Ketoprofen Glucuronide
   Ketoprofen Glucuronide [extracellular space] => Ketoprofen Glucuronide [cytosol]
   Genes: 1154780.3.264_58.peg

267. beta-glucuronidase reaction product export Ketoprofen (2-(3-Benzoylphenyl)Propionic Acid)
   Ketoprofen (2-(3-Benzoylphenyl)Propionic Acid) [cytosol] => Ketoprofen (2-(3-Benzoylphenyl)Propionic Acid) [extracellular space]

268. Lactose transport via PEP:Pyr PTS, EC 2.8.3.1
   Lactose [extracellular space] + Phosphoenolpyruvate [cytosol] => Lactose 6-phosphate [cytosol] + Pyruvate [cytosol]
   Genes: SAG0020_RS0102930 or SAG0020_RS0102935 or SAG0020_RS0102930

269. L-leucine transport via ABC system
   ATP [cytosol] + H2O [cytosol] + L-leucine [extracellular space] => ADP [cytosol] + H+ [cytosol] + L-leucine [cytosol] + phosphate [cytosol]
   Genes: 1154780.3.832_24.peg or 1154780.3.833_25.peg or 1154780.3.834_26.peg or 1154780.3.835_23.peg or 1154780.3.836_22.peg

270. L-leucine reversible transport via proton symport
   H+ [extracellular space] + L-leucine [extracellular space] <=> H+ [cytosol] + L-leucine [cytosol]
   Genes: SAG0020_RS0106070 or SAG0020_RS0104185

271. Transport of L-Leucine via Sodium Symport
   L-leucine [extracellular space] + Sodium [extracellular space] => L-leucine [cytosol] + Sodium [cytosol]
   Genes: 1154780.3.1180_27.peg or 1154780.3.813_27.peg

272. beta-glucuronidase reaction product export Losartan-E3174/ losartan-M6
   Losartan-E3174/ losartan-M6 [cytosol] => Losartan-E3174/ losartan-M6 [extracellular space]

273. transport of D-Glucuronate Losartan-N1-glucuronide
   Losartan-N1-glucuronide [extracellular space] => Losartan-N1-glucuronide [cytosol]
   Genes: 1154780.3.264_58.peg

274. transport of D-Glucuronate Losartan-M4 (glucuronide derivative)
   Losartan-M4 (glucuronide derivative) [extracellular space] => Losartan-M4 (glucuronide derivative) [cytosol]
   Genes: 1154780.3.264_58.peg

275. transport of D-Glucuronate Losartan-N2-glucuronide / Losartan-M7
   Losartan-N2-glucuronide / Losartan-M7 [extracellular space] => Losartan-N2-glucuronide / Losartan-M7 [cytosol]
   Genes: 1154780.3.264_58.peg

276. beta-glucuronidase reaction product export Losartan
   Losartan [cytosol] => Losartan [extracellular space]

277. L-lysine reversible transport via proton symport
   H+ [extracellular space] + L-lysine [extracellular space] <=> H+ [cytosol] + L-lysine [cytosol]
   Genes: 1154780.3.1852_25.peg

278. L-Lactate Reversible Transport via Proton Symport
   H+ [extracellular space] + L-lactate [extracellular space] <=> H+ [cytosol] + L-lactate [cytosol]

279. maltohexaose transport via ABC system
   ATP [cytosol] + H2O [cytosol] + Maltohexaose [extracellular space] => ADP [cytosol] + H+ [cytosol] + Maltohexaose [cytosol] + phosphate [cytosol]
   Genes: SAG0020_RS0100290 or SAG0020_RS0100285 or SAG0020_RS0100295

280. Maltotriose transport via ABC system, EC 3.6.3
   ATP [cytosol] + H2O [cytosol] + maltotriose [extracellular space] => ADP [cytosol] + H+ [cytosol] + maltotriose [cytosol] + phosphate [cytosol]
   Genes: SAG0020_RS0100295 and SAG0020_RS0100285 and unknown gene and SAG0020_RS0100290

281. maltose transport via ABC system, EC 3.6.3.19
   ATP [cytosol] + H2O [cytosol] + Maltose [extracellular space] => ADP [cytosol] + H+ [cytosol] + Maltose [cytosol] + phosphate [cytosol]
   Genes: SAG0020_RS0105615 or (SAG0020_RS0100290 and SAG0020_RS0100295 and SAG0020_RS0100285)

282. maltose transport via PEP:Pyr PTS
   Maltose [extracellular space] + Phosphoenolpyruvate [cytosol] => Maltose 6-phosphate [cytosol] + Pyruvate [cytosol]
   Genes: SAG0020_RS0105440 and SAG0020_RS0109995 and SAG0020_RS0105440 and unknown gene

283. D-mannose transport via PEP:Pyr PTS
   D-Mannose [extracellular space] + Phosphoenolpyruvate [cytosol] => D-Mannose 6-phosphate [cytosol] + Pyruvate [cytosol]
   Genes: (SAG0020_RS0105490 or SAG0020_RS0111160) or (SAG0020_RS0109995 and SAG0020_RS0111170 and SAG0020_RS0111165 and unknown gene and SAG0020_RS0111170)

284. transport of D-Glucuronate Midazolam-glucuronide
   Midazolam-Glucuronide [extracellular space] => Midazolam-Glucuronide [cytosol]
   Genes: 1154780.3.264_58.peg

285. transport of D-Glucuronate Midazolam Glucuronide
   Midazolam Glucuronide [extracellular space] => Midazolam Glucuronide [cytosol]
   Genes: 1154780.3.264_58.peg

286. beta-glucuronidase reaction product export Midazolam
   Midazolam [cytosol] => Midazolam [extracellular space]

287. L-methionyl-L-alanine transport via ABC system
   ATP [cytosol] + H2O [cytosol] + L-methionyl-L-alanine [extracellular space] => ADP [cytosol] + H+ [cytosol] + L-methionyl-L-alanine [cytosol] + phosphate [cytosol]
   Genes: SAG0020_RS0110680 or (SAG0020_RS0103540 or SAG0020_RS0110670) or (SAG0020_RS0103535 or SAG0020_RS0110675) or (SAG0020_RS0100395 or SAG0020_RS0110660)

288. D-methionine transport via ABC system
   ATP [cytosol] + H2O [cytosol] + D-Methionine [extracellular space] => ADP [cytosol] + H+ [cytosol] + D-Methionine [cytosol] + phosphate [cytosol]
   Genes: (SAG0020_RS0106045 or SAG0020_RS0106410 or SAG0020_RS0100355) and unknown gene and (SAG0020_RS0106060 or SAG0020_RS0106415)

289. L-methionine S-oxide transport via ABC system
   ATP [cytosol] + H2O [cytosol] + L-Methionine Sulfoxide [extracellular space] => ADP [cytosol] + H+ [cytosol] + L-Methionine Sulfoxide [cytosol] + phosphate [cytosol]
   Genes: (SAG0020_RS0106060 or SAG0020_RS0106415) and unknown gene and (SAG0020_RS0106045 or SAG0020_RS0106410 or SAG0020_RS0100355)

290. L-methionine R-oxide transport via ABC system
   ATP [cytosol] + H2O [cytosol] + L-methionine-R-sulfoxide [extracellular space] => ADP [cytosol] + H+ [cytosol] + L-methionine-R-sulfoxide [cytosol] + phosphate [cytosol]
   Genes: unknown gene and (SAG0020_RS0100355 or SAG0020_RS0106410 or SAG0020_RS0106045) and (SAG0020_RS0106415 or SAG0020_RS0106060)

291. L-methionine transport via ABC system
   ATP [cytosol] + H2O [cytosol] + L-methionine [extracellular space] => ADP [cytosol] + H+ [cytosol] + L-methionine [cytosol] + phosphate [cytosol]
   Genes: 1154780.3.1175_25.peg or 1154780.3.1177_23.peg or 1154780.3.1178_24.peg or 1154780.3.1182_26.peg or 1154780.3.1183_27.peg or 1154780.3.1184_28.peg or 1154780.3.1250_25.peg or 1154780.3.1811_23.peg or 1154780.3.554_23.peg or 1154780.3.70_25.peg or 1154780.3.806_23.peg

292. transport of D-Glucuronate Misonidazole Glucuronide
   Misonidazole Glucuronide [extracellular space] => Misonidazole Glucuronide [cytosol]
   Genes: 1154780.3.264_58.peg

293. beta-glucuronidase reaction product export Misonidazole
   Misonidazole [cytosol] => Misonidazole [extracellular space]

294. Menaquinone secretion (menaquinone 7)
   Menaquinone 7 [extracellular space] => Menaquinone 7 [cytosol]

295. mannitol transport via PEP:Pyr PTS
   D-Mannitol [extracellular space] + Phosphoenolpyruvate [cytosol] => D-Mannitol 1-phosphate [cytosol] + Pyruvate [cytosol]
   Genes: SAG0020_RS0109995 and unknown genes

296. manganese transport via ABC system, EC 3.6.3.35
   ATP [cytosol] + H2O [cytosol] + Mn2+ [extracellular space] => ADP [cytosol] + H+ [cytosol] + Mn2+ [cytosol] + phosphate [cytosol]
   Genes: SAG0020_RS0103605 and unknown gene and SAG0020_RS0103610 and SAG0020_RS0103600

297. manganese transport in via proton symport
   H+ [extracellular space] + Mn2+ [extracellular space] => H+ [cytosol] + Mn2+ [cytosol]
   Genes: SAG0020_RS0102075 or SAG0020_RS0109775

298. transport of D-Glucuronate Morphine 3-Glucuronide
   Morphine 3-Glucuronide [extracellular space] => Morphine 3-Glucuronide [cytosol]
   Genes: 1154780.3.264_58.peg

299. transport of D-Glucuronate Morphine 6-Glucuronide
   Morphine 6-Glucuronide [extracellular space] => Morphine 6-Glucuronide [cytosol]
   Genes: 1154780.3.264_58.peg

300. beta-glucuronidase reaction product export Morphine
   Morphine [cytosol] => Morphine [extracellular space]

301. transport of D-Glucuronate Metronidazole Beta-D-Glucuronide
   Metronidazole Beta-D-Glucuronide [extracellular space] => Metronidazole Beta-D-Glucuronide [cytosol]
   Genes: 1154780.3.264_58.peg

302. beta-glucuronidase reaction product export Metronidazole
   Metronidazole [cytosol] => Metronidazole [extracellular space]

303. Nicotinic acid transport in via ABC transporter
   ATP [cytosol] + H2O [cytosol] + Nicotinate [extracellular space] => ADP [cytosol] + H+ [cytosol] + Nicotinate [cytosol] + phosphate [cytosol]
   Genes: 1154780.3.855.peg

304. Sodium Proton Antiporter (H:Na Is 1:1)
   H+ [extracellular space] + Sodium [cytosol] <=> H+ [cytosol] + Sodium [extracellular space]
   Genes: (SAG0020_RS0110645 or SAG0020_RS0100330) or ((SAG0020_RS0110645 or SAG0020_RS0100330) and unknown gene)

305. Transport of Ammonium ion, EC 3.2.1.18
   Ammonium [extracellular space] <=> Ammonium [cytosol]

306. transport of D-Glucuronate Nisoldipine (M5) Glucuronide
   Nisoldipine (M5) Glucuronide [extracellular space] => Nisoldipine (M5) Glucuronide [cytosol]
   Genes: 1154780.3.264_58.peg

307. beta-glucuronidase reaction product export Nisoldipine (M5)
   Nisoldipine (M5) [cytosol] => Nisoldipine (M5) [extracellular space]

308. transport of D-Glucuronate Norverapamil Glucuronide
   Norverapamil Glucuronide [extracellular space] => Norverapamil Glucuronide [cytosol]
   Genes: 1154780.3.264_58.peg

Subsystem: Transport, extracellular